E. coli iJR904 (bioasp/meneco-pp): Exchange/demand reaction
Organism: an organism or community that the file does not name
119 reactions.
The model file names no subsystems; reactions are grouped by the subsystem or pathway that their identifiers have in BiGG, VMH, KEGG or MetaCyc, so a group may be only a fragment of its pathway.

Boundary reactions, extraorganism, both ways: (S)-Propane-1,2-diol; 1,5-Diaminopentane; Meso-2,6-Diaminoheptanedioate; 2-Dehydro-3-deoxy-D-gluconate; 4-Aminobutanoate; Acetate; Acetoacetate; Acetaldehyde; N-Acetyl-D-glucosamine; N-Acetyl-D-mannosamine; N-Acetylneuraminate; Adenine; Adenosine; 2-Oxoglutarate; ala-D; ala-L; Allantoin; arg-L; asn-L; asp-L; Butyrate (n-C4:0); Cob(I)alamin; Choline C5H14NO; Citrate; CO2; L-Carnitine; Cytosine; Cyanate; cys-L; Cytidine; dad-2; Deoxycytidine; Deoxyguanosine; Deoxyinosine; Dimethyl sulfide; Dimethyl sulfoxide; Deoxyuridine; Ethanol; Fe2+; Formate; D-Fructose; fuc1p-L; fuc-L; D-Glucose 6-phosphate; galctn-D; Galactitol; D-Galacturonate; D-Glucosamine; Gamma-butyrobetaine; D-Gluconate; D-Glucarate; D-Glucuronate; gln-L; glu-L; Glycine betaine; Glycerol 3-phosphate; Glycerol; Glycolate C2H3O3; Guanosine; Guanine; H2O; Hexadecanoate (n-C16:0); Hypoxanthine; idon-L; ile-L; Indole; Inosine; Potassium; lac-L; Lactose C12H22O11; leu-L; lys-L; mal-L; Maltohexaose; Maltotriose C18H32O16; D-Mannose 6-phosphate; Melibiose C12H22O11; met-D; met-L; D-Mannitol; Sodium; Ammonium; NMN C11H14N2O8P; Nitrite; Nitrate; O2; Octadecanoate (n-C18:0); Ornithine; phe-L; Phosphate; (R)-Pantothenate; pro-L; Putrescine; Pyruvate; rib-D; L-Rhamnose; sbt-D; ser-D; ser-L; Spermidine; Succinate; Sucrose C12H22O11; Taurine C2H7NO3S; Thiamin; thr-L; Thymidine C10H14N2O5; Trimethylamine; Trehalose; trp-L; Thiosulfate; Tetradecanoate (n-C14:0); tyr-L; Uracil; Urea CH4N2O; Uridine; val-L; Xanthine; Xanthosine; xyl-D.